glycogen biosynthesis I (from ADP-D-Glucose) in Antarctobacter heliothermus
Subsystem of Antarctobacter_heliothermus (AuReMe/HoloInteract), a genome-scale metabolic model of Antarctobacter heliothermus. It holds 3 reactions and 3 genes.
The model file names no subsystems; reactions are grouped by the subsystem or pathway that their identifiers have in BiGG, VMH, KEGG or MetaCyc, so a group may be only a fragment of its pathway.

1. ATP:alpha-D-glucose-1-phosphate adenyltransferase
   H+ + α-D-glucopyranose 1-phosphate + ATP ⇌ ADP-α-D-glucose + diphosphate  (cytosol)
   Genes: BSI__Pflu_U_BE1__k141_114331_7

2. ADP-glucose:1,4-alpha-D-glucan 4-alpha-D-glucosyltransferase
   ADP-α-D-glucose + a (1→4)-α-D-glucan ⇌ ADP + a (1→4)-α-D-glucan  (cytosol)
   Genes: BSI__Pflu_U_BE1__k141_114331_8

3. (1->4)-alpha-D-glucan:(1->4)-alpha-D-glucan 6-alpha-D-[(1->4)-alpha-D-glucano]-transferase
   a (1→4)-α-D-glucan → a glycogen  (cytosol)
   Genes: BSI__Pflu_U_BE1__k141_114331_6

Genes: BSI__Pflu_U_BE1__k141_114331_6, BSI__Pflu_U_BE1__k141_114331_7, BSI__Pflu_U_BE1__k141_114331_8